AGORA2 Escherichia coli FVEC1302: genome-scale metabolic model of Escherichia coli FVEC1302 (version 2.01)
AGORA2 reconstructs the metabolism of human-associated microbes: drafts from KBase/ModelSEED refined with the DEMETER pipeline (Heinken et al. 2023, PMID 36658342).

The model has 3612 reactions, 3131 metabolites and 1403 genes. Metabolites by compartment: cytosol 2007, extracellular space 562, periplasm 562.

Subsystems (reactions, genes):
- Transport, periplasmatic: 1154, 0
- Exchange/demand reaction: 582, 113
- Glycerophospholipid metabolism: 207, 75
- Drug metabolism: 185, 4
- Fatty acid synthesis: 132, 14
- Nucleotide interconversion: 81, 71
- Arginine and proline metabolism: 46, 66
- Reactions with no subsystem: 41, 20
- Cell wall biosynthesis: 39, 37
- Glycolysis/gluconeogenesis: 36, 68
- Pyruvate metabolism: 34, 67
- Xenobiotics metabolism: 34, 41
- Valine, leucine, and isoleucine metabolism: 33, 38
- Phenylalanine metabolism: 33, 39
- Pentose and glucuronate interconversions: 31, 48
- Pentose phosphate pathway: 30, 41
- Methionine and cysteine metabolism: 30, 39
- Lipopolysaccharide biosynthesis: 30, 31
- Folate metabolism: 29, 32
- Fructose and mannose metabolism: 29, 58
- Ubiquinone and other terpenoid-quinone biosynthesis: 28, 18
- Citric acid cycle: 26, 41
- Flavonoid, isoflavonoid, and polyphenol metabolism: 25, 22
- Starch and sucrose metabolism: 24, 32
- Pyrimidine synthesis: 23, 21
- Vitamin B12 metabolism: 22, 19
- Glyoxylate and dicarboxylate metabolism: 21, 43
- Lysine metabolism: 21, 24
- Glycine, serine, alanine, and threonine metabolism: 21, 39
- Fatty acid oxidation: 20, 22
- NAD metabolism: 20, 27
- Terpenoid backbone biosynthesis: 20, 16
- Biotin metabolism: 19, 13
- Tyrosine metabolism: 18, 32
- Tryptophan metabolism: 18, 28
- Aminosugar metabolism: 18, 32
- Peptide metabolism: 18, 10
- Propanoate metabolism: 17, 35
- Purine catabolism: 17, 24
- Histidine metabolism: 17, 21
- Pyrimidine catabolism: 16, 19
- Miscellaneous: 16, 29
- Vitamin B2 metabolism: 16, 21
- Vitamin B6 metabolism: 15, 19
- Thiamine metabolism: 15, 22
- Galactose metabolism: 15, 21
- Sulfur metabolism: 14, 20
- CoA synthesis: 13, 12
- Purine synthesis: 13, 14
- Alanine and aspartate metabolism: 13, 20
- Glutathione metabolism: 12, 22
- Glutamate metabolism: 12, 20
- Sphingolipid metabolism: 12, 7
- Urea cycle: 9, 17
- Heme synthesis: 9, 12
- Inositol phosphate metabolism: 9, 9
- Ascorbate and aldarate metabolism: 8, 8
- Butanoate metabolism: 8, 9
- Beta-alanine metabolism: 8, 19
- N-glycan degradation: 8, 8
- Nucleotide sugar metabolism: 7, 15
- Nitrogen metabolism: 7, 6
- Aminobenzoate degradation: 6, 8
- Bile acid metabolism: 6, 2
- Plant polysaccharide degradation: 6, 5
- Others: 6, 8
- O-glycan degradation: 5, 2
- Unassigned: 5, 8
- Benzoate degradation: 4, 4
- Methane metabolism: 4, 5
- Nucleotide salvage pathway: 4, 6
- Phenylpropanoid biosynthesis: 4, 2
- Cholesterol metabolism: 4, 3
- Squalene and cholesterol synthesis: 4, 7
- Geraniol degradation: 4, 11
- Vitamin A metabolism: 4, 11
- Fluorobenzoate degradation: 3, 1
- Tetrahydrobiopterin metabolism: 3, 2
- Fatty acid biosynthesis: 3, 2
- Taurine and hypotaurine metabolism: 3, 7
- ROS detoxification: 3, 9
- Zeatin biosynthesis: 2, 2
- Toluene degradation: 2, 3
- Atrazine degradation: 2, 2
- Oxidative phosphorylation: 2, 3
- Steroid metabolism: 2, 4
- Biosynthesis of siderophore group nonribosomal peptides: 2, 3
- Polyketide sugar unit biosynthesis: 2, 2
- Primary amine metabolism: 2, 2
- Diterpenoid biosynthesis: 2, 1
- tRNA Charging: 2, 3
- Bile acid synthesis: 2, 10
- Histone phosphorylation: 2, 5
- Limonene and pinene degradation: 2, 3
- Naphthalene degradation: 2, 4
- CoA catabolism: 2, 3
- Isoquinoline alkaloid biosynthesis: 2, 2
- Selenoamino acid metabolism: 2, 4
- Carbon fixation pathways in prokaryotes: 1, 4
- Glycine, serine and threonine metabolism: 1, 1
- Transport, extracellular: 1, 0
- C5-branched dibasic acid metabolism: 1, 2
- Nicotine degradation: 1, 1
- Heparan sulfate degradation: 1, 1
- Inorganic ion metabolism: 1, 1
- Glycosphingolipid metabolism: 1, 2
- Arachidonic acid metabolism: 1, 2
- D-Arginine and D-ornithine metabolism: 1, 2
- Cyanoamino acid metabolism: 1, 4
- Lipoate metabolism: 1, 1
- Carbon fixation in photosynthetic organisms: 1, 1